Pathway: Biosynthesis of secondary metabolites - Ostrinia furnacalis (Asian corn borer) (part 1 of 2)
KEGG pathway ofu01110
Organism: Ostrinia furnacalis (Asian corn borer) (Eukaryotes > Animals > Insects > Lepidoptera)
Projected from a reference pathway through KEGG orthologs, so not all of it need apply to this organism.
Class: Pathway map

## C5 isoprenoid biosynthesis, mevalonate pathway (module M00095, complete in this genome)
Step 1: Acetyl-CoA <=> Acetoacetyl-CoA. 2 Acetyl-CoA <=> CoA + Acetoacetyl-CoA (R00238, EC 2.3.1.16, 2.3.1.9). Catalysed by acetyl-CoA C-acetyltransferase: Acat1 (114350510); acetyl-CoA acyltransferase 2: 114364375, yip2 (114364376), 114364383; acetyl-CoA acyltransferase: Mtpbeta (114350007).
Step 2: Acetoacetyl-CoA + Acetyl-CoA <=> (S)-3-Hydroxy-3-methylglutaryl-CoA. (S)-3-Hydroxy-3-methylglutaryl-CoA + CoA <=> Acetyl-CoA + H2O + Acetoacetyl-CoA (R01978, EC 2.3.3.10). Catalysed by hydroxymethylglutaryl-CoA synthase: Hmg-s (114360828).
Step 3: (S)-3-Hydroxy-3-methylglutaryl-CoA <=> (R)-Mevalonate. (R)-Mevalonate + CoA + 2 NADP+ <=> (S)-3-Hydroxy-3-methylglutaryl-CoA + 2 NADPH + 2 H+ (R02082, EC 1.1.1.34). Catalysed by hydroxymethylglutaryl-CoA reductase (NADPH): Hmgcr (114351394).
Step 4: (R)-Mevalonate <=> (R)-5-Phosphomevalonate. ATP + (R)-Mevalonate <=> ADP + (R)-5-Phosphomevalonate (R02245, EC 2.7.1.36). Catalysed by mevalonate kinase: Mk (114359997).
Step 5: (R)-5-Phosphomevalonate <=> (R)-5-Diphosphomevalonate. ATP + (R)-5-Phosphomevalonate <=> ADP + (R)-5-Diphosphomevalonate (R03245, EC 2.7.4.2). Catalysed by phosphomevalonate kinase: Mpk (114356319).
Step 6: (R)-5-Diphosphomevalonate <=> Isopentenyl diphosphate. ATP + (R)-5-Diphosphomevalonate <=> ADP + Orthophosphate + Isopentenyl diphosphate + CO2 (R01121, EC 4.1.1.33). Catalysed by diphosphomevalonate decarboxylase: Mvd (114353591).
Step 7: Isopentenyl diphosphate <=> Dimethylallyl diphosphate (R01123, EC 5.3.3.2). Catalysed by isopentenyl-diphosphate Delta-isomerase: Idi (114364533).

## C10-C20 isoprenoid biosynthesis, non-plant eukaryotes (module M00367, complete in this genome)
Step 1: Dimethylallyl diphosphate + Isopentenyl diphosphate <=> Geranyl diphosphate. Dimethylallyl diphosphate + Isopentenyl diphosphate <=> Diphosphate + Geranyl diphosphate (R01658, EC 2.5.1.1). Catalysed by farnesyl diphosphate synthase: 114351206, 114351207, 114351215, 114362865; geranylgeranyl diphosphate synthase, type III: 114352593.
Step 2: Geranyl diphosphate + Isopentenyl diphosphate <=> trans,trans-Farnesyl diphosphate. Geranyl diphosphate + Isopentenyl diphosphate <=> Diphosphate + trans,trans-Farnesyl diphosphate (R02003, EC 2.5.1.10). Catalysed by farnesyl diphosphate synthase: 114351206, 114351207, 114351215, 114362865; geranylgeranyl diphosphate synthase, type III: 114352593.
Step 3: trans,trans-Farnesyl diphosphate + Isopentenyl diphosphate <=> Geranylgeranyl diphosphate. trans,trans-Farnesyl diphosphate + Isopentenyl diphosphate <=> Diphosphate + Geranylgeranyl diphosphate (R02061, EC 2.5.1.29). Catalysed by geranylgeranyl diphosphate synthase, type III: 114352593.

## Photorespiration (module M00532, partly present)
Step 1: D-Ribulose 1,5-bisphosphate <=> 2-Phosphoglycolate + 3-Phospho-D-glycerate. Reaction R03140. No gene is listed for this step.
Step 2: 2-Phosphoglycolate <=> Glycolate. 2-Phosphoglycolate + H2O <=> Glycolate + Orthophosphate (R01334, EC 3.1.3.18). Catalysed by phosphoglycolate phosphatase: 114361650.
Step 3: Glycolate + Oxygen <=> Glyoxylate + Hydrogen peroxide (R00475, EC 1.1.3.15). Catalysed by (S)-2-hydroxy-acid oxidase: Hao (114363544).
Step 4: Hydrogen peroxide <=> Oxygen. 2 Hydrogen peroxide <=> Oxygen + 2 H2O (R00009, EC 1.11.1.6). Catalysed by catalase: 114354993, Cat (114355856), 114357391, 114357393, 114366777.
Step 5: From the product of step 3: Glyoxylate + L-Glutamate <=> 2-Oxoglutarate + Glycine. Glycine + 2-Oxoglutarate <=> Glyoxylate + L-Glutamate (R00372, EC 2.6.1.44). Catalysed by alanine-glyoxylate transaminase / (R)-3-amino-2-methylpropionate-pyruvate transaminase: 114356349; alanine-glyoxylate transaminase / serine-glyoxylate transaminase / serine-pyruvate transaminase: Agxt (114350653).
Alternative to step 5: Glyoxylate => Glycine. L-Alanine + Glyoxylate <=> Pyruvate + Glycine (R00369, EC 2.6.1.44). Catalysed by alanine-glyoxylate transaminase / (R)-3-amino-2-methylpropionate-pyruvate transaminase: 114356349; alanine-glyoxylate transaminase / serine-glyoxylate transaminase / serine-pyruvate transaminase: Agxt.
Step 6: Glycine <=> L-Serine. 5,10-Methylenetetrahydrofolate + Glycine + H2O <=> Tetrahydrofolate + L-Serine (R00945, EC 2.1.2.1). Catalysed by glycine hydroxymethyltransferase: Shmt (114365580).
Step 7: L-Serine + Glyoxylate <=> Hydroxypyruvate + Glycine (R00588, EC 2.6.1.45). Catalysed by alanine-glyoxylate transaminase / serine-glyoxylate transaminase / serine-pyruvate transaminase: Agxt.
Step 8: Hydroxypyruvate <=> D-Glycerate. D-Glycerate + NAD+ <=> Hydroxypyruvate + NADH + H+ (R01388, EC 1.1.1.81). Catalysed by glyoxylate/hydroxypyruvate reductase: 114358264. Alternatively: D-Glycerate + NADP+ <=> Hydroxypyruvate + NADPH + H+ (R01392, EC 1.1.1.79, 1.1.1.81). Catalysed by glyoxylate/hydroxypyruvate reductase: 114358264.
Step 9: D-Glycerate <=> 3-Phospho-D-glycerate. Reaction R01514. No gene is listed for this step.
Step 10: From the product of step 7: Glycine <=> Ammonia. Glycine + Tetrahydrofolate + NAD+ <=> 5,10-Methylenetetrahydrofolate + Ammonia + CO2 + NADH + H+ (R01221, EC 1.4.1.27). Catalysed by glycine cleavage system P protein (glycine dehydrogenase): 114362894; dihydrolipoyl dehydrogenase: DLDH (114360560); glycine cleavage system T protein (aminomethyltransferase): 114364606; glycine cleavage system H protein: 114350197, 114352137.

## Heme biosynthesis, plants and bacteria, glutamate => heme (module M00121, partly present)
Step 1: L-Glutamate <=> L-Glutamyl-tRNA(Glu). tRNA(Glu) + L-Glutamate + ATP <=> L-Glutamyl-tRNA(Glu) + Diphosphate + AMP (R05578, EC 6.1.1.17). Catalysed by glutamyl-tRNA synthetase: GluRS-m (114356838); bifunctional glutamyl/prolyl-tRNA synthetase: GluProRS (114364489).
Step 2: L-Glutamyl-tRNA(Glu) <=> (S)-4-Amino-5-oxopentanoate. Reaction R04109. No gene is listed for this step.
Step 3: (S)-4-Amino-5-oxopentanoate <=> 5-Aminolevulinate. Reaction R02272. No gene is listed for this step.
Step 4: 5-Aminolevulinate <=> Porphobilinogen. Reaction R00036. No gene is listed for this step.
Step 5: Porphobilinogen <=> Hydroxymethylbilane. 4 Porphobilinogen + H2O <=> Hydroxymethylbilane + 4 Ammonia (R00084, EC 2.5.1.61). Catalysed by hydroxymethylbilane synthase: l(3)02640 (114363124).
Step 6: Hydroxymethylbilane <=> Uroporphyrinogen III. Hydroxymethylbilane <=> Uroporphyrinogen III + H2O (R03165, EC 4.2.1.75). Catalysed by uroporphyrinogen-III synthase: Uros1 (114361767).
Step 7: Uroporphyrinogen III <=> Coproporphyrinogen III. Uroporphyrinogen III <=> Coproporphyrinogen III + 4 CO2 (R03197, EC 4.1.1.37). Catalysed by uroporphyrinogen decarboxylase: Urod (114352082).
Step 8: Coproporphyrinogen III <=> Protoporphyrinogen IX. Coproporphyrinogen III + Oxygen <=> Protoporphyrinogen IX + 2 CO2 + 2 H2O (R03220, EC 1.3.3.3). Catalysed by coproporphyrinogen III oxidase: Coprox (114363744).
Step 9: Protoporphyrinogen IX <=> Protoporphyrin. Protoporphyrinogen IX + 3 Oxygen <=> Protoporphyrin + 3 Hydrogen peroxide (R03222, EC 1.3.3.4). Catalysed by protoporphyrinogen/coproporphyrinogen III oxidase: Ppox (114357800).
Step 10: Protoporphyrin <=> Heme. Protoporphyrin + Fe2+ <=> Heme + 2 H+ (R00310, EC 4.98.1.1). Catalysed by protoporphyrin/coproporphyrin ferrochelatase: FeCH (114362793).

## Ornithine-ammonia cycle (module M00978, partly present)
Step 1: Ammonia <=> L-Glutamine. ATP + L-Glutamate + Ammonia <=> ADP + Orthophosphate + L-Glutamine (R00253, EC 6.3.1.2). Catalysed by glutamine synthetase: 114354923, 114354925, 114361785, 114363380.
Step 2: L-Glutamine <=> Carbamoyl phosphate. 2 ATP + L-Glutamine + HCO3- + H2O <=> 2 ADP + Orthophosphate + L-Glutamate + Carbamoyl phosphate (R00575, EC 6.3.5.5). Catalysed by carbamoyl-phosphate synthase / aspartate carbamoyltransferase / dihydroorotase: rudimentary (114353970).
Step 3: Carbamoyl phosphate <=> L-Citrulline. Carbamoyl phosphate + L-Ornithine <=> Orthophosphate + L-Citrulline (R01398, EC 2.1.3.3). Catalysed by ornithine carbamoyltransferase: 114352281.
Step 4: L-Citrulline <=> N-(L-Arginino)succinate. ATP + L-Citrulline + L-Aspartate <=> AMP + Diphosphate + N-(L-Arginino)succinate (R01954, EC 6.3.4.5). Catalysed by argininosuccinate synthase: Ass (114365359).
Step 5: N-(L-Arginino)succinate <=> L-Arginine. N-(L-Arginino)succinate <=> Fumarate + L-Arginine (R01086, EC 4.3.2.1). Catalysed by argininosuccinate lyase: Argl (114353184).
Step 6: L-Arginine <=> CO2 + Ammonia. Reaction R13308. No gene is listed for this step.

## Glyoxylate cycle (module M00012, partly present)
Step 1: Acetyl-CoA + Oxaloacetate <=> Citrate. Citrate + CoA <=> Acetyl-CoA + H2O + Oxaloacetate (R00351, EC 2.3.3.1). Catalysed by citrate synthase: kdn (114360813).
Step 2: Citrate <=> cis-Aconitate. Citrate <=> cis-Aconitate + H2O (R01325, EC 4.2.1.3). Catalysed by aconitate hydratase: mAcon1 (114357308).
Step 3: cis-Aconitate <=> Isocitrate. Isocitrate <=> cis-Aconitate + H2O (R01900, EC 4.2.1.3). Catalysed by aconitate hydratase: mAcon1.
Step 4: Isocitrate <=> Glyoxylate. Reaction R00479. No gene is listed for this step.
Step 5: Acetyl-CoA + Glyoxylate => (S)-Malate. Reaction R00472 or R00473 then R10612. No gene is listed for this step.
Step 6: (S)-Malate <=> Oxaloacetate. (S)-Malate + NAD+ <=> Oxaloacetate + NADH + H+ (R00342, EC 1.1.1.37). Catalysed by malate dehydrogenase: Mdh1 (114356025); malate dehydrogenase: Mdh2 (114352534), 114352537, 114352942, 114353110, 114361275, 114362345, 114362360, 114362774.

## Further reactions
24-Ethylidenelophenol <=> 4alpha-Carboxy-stigmasta-7,24(24(1))-dien-3beta-ol. 24-Ethylidenelophenol + 6 Ferrocytochrome b5 + 3 Oxygen + 6 H+ <=> 4alpha-Carboxy-stigmasta-7,24(24(1))-dien-3beta-ol + 6 Ferricytochrome b5 + 4 H2O (R12379, EC 1.14.18.11). Catalysed by plant 4alpha-monomethylsterol monooxygenase: 114362392.
Isofucosterol <=> beta-Sitosterol. Isofucosterol + NADPH + H+ <=> beta-Sitosterol + NADP+ (R07488, EC 1.3.1.-). Catalysed by Delta24-sterol reductase: 114352321, 114353545.
24-Methylenelophenol <=> 3beta-Hydroxyergosta-7,24(24(1))-dien-4alpha-carboxylate. 24-Methylenelophenol + 6 Ferrocytochrome b5 + 3 Oxygen + 6 H+ <=> 3beta-Hydroxyergosta-7,24(24(1))-dien-4alpha-carboxylate + 6 Ferricytochrome b5 + 4 H2O (R12378, EC 1.14.18.11). Catalysed by plant 4alpha-monomethylsterol monooxygenase: 114362392.
24-Methylenecholesterol <=> Campesterol. 24-Methylenecholesterol + NADPH + H+ <=> Campesterol + NADP+ (R07493, EC 1.3.1.-). Catalysed by Delta24-sterol reductase: 114352321, 114353545.
4,4-Dimethyl-5alpha-cholesta-8,14,24-trien-3beta-ol <=> 14-Demethyllanosterol. 14-Demethyllanosterol + NADP+ <=> 4,4-Dimethyl-5alpha-cholesta-8,14,24-trien-3beta-ol + NADPH + H+ (R05639, EC 1.3.1.70). Catalysed by Delta14-sterol reductase (lamin-B receptor): LBR (114360484).
OPC8-CoA <=> trans-2-Enoyl-OPC8-CoA. OPC8-CoA + FAD <=> trans-2-Enoyl-OPC8-CoA + FADH2 (R07888, EC 1.3.3.6). Catalysed by acyl-CoA oxidase: 114349921, 114349922, 114349925, 114349927, 114354411, 114356707, 114356745, Acox3 (114358283).
OPC6-CoA <=> trans-2-Enoyl-OPC6-CoA. OPC6-CoA + FAD <=> trans-2-Enoyl-OPC6-CoA + FADH2 (R07892, EC 1.3.3.6). Catalysed by acyl-CoA oxidase: 114349921, 114349922, 114349925, 114349927, 114354411, 114356707, 114356745, Acox3.
OPC4-CoA <=> trans-2-Enoyl-OPC4-CoA. OPC4-CoA + FAD <=> trans-2-Enoyl-OPC4-CoA + FADH2 (R07896, EC 1.3.3.6). Catalysed by acyl-CoA oxidase: 114349921, 114349922, 114349925, 114349927, 114354411, 114356707, 114356745, Acox3.
4-Coumarate <=> p-Coumaroyl-CoA. ATP + 4-Coumarate + CoA <=> AMP + Diphosphate + p-Coumaroyl-CoA (R01616, EC 6.2.1.12). Catalysed by 4-coumarate--CoA ligase: 114349802, 114349803, 114360658, 114361496.
3-Methyl-2-oxobutanoic acid <=> L-Valine. L-Valine + 2-Oxoglutarate <=> 3-Methyl-2-oxobutanoic acid + L-Glutamate (R01214, EC 2.6.1.42). Catalysed by branched-chain amino acid aminotransferase: Bcat (114349913).
(S)-3-Methyl-2-oxopentanoic acid <=> L-Isoleucine. L-Isoleucine + 2-Oxoglutarate <=> (S)-3-Methyl-2-oxopentanoic acid + L-Glutamate (R02199, EC 2.6.1.42). Catalysed by branched-chain amino acid aminotransferase: Bcat.
Riboflavin <=> FMN. ATP + Riboflavin <=> ADP + FMN (R00549, EC 2.7.1.26). Catalysed by riboflavin kinase: Rfk (114364629).
FMN <=> FAD. ATP + FMN <=> Diphosphate + FAD (R00161, EC 2.7.7.2). Catalysed by FAD synthetase: 114353514.
2-Methoxy-6-all-trans-polyprenyl-1,4-benzoquinol <=> 5-Methoxy-2-methyl-3-(all-trans-polyprenyl)benzene-1,4-diol. S-Adenosyl-L-methionine + 2-Methoxy-6-all-trans-polyprenyl-1,4-benzoquinol <=> S-Adenosyl-L-homocysteine + 5-Methoxy-2-methyl-3-(all-trans-polyprenyl)benzene-1,4-diol (R09737, EC 2.1.1.201). Catalysed by 2-methoxy-6-polyprenyl-1,4-benzoquinol methylase: Coq5 (114353321).
5-Methoxy-2-methyl-3-(all-trans-polyprenyl)benzene-1,4-diol <=> 3-Demethylubiquinol. 5-Methoxy-2-methyl-3-(all-trans-polyprenyl)benzene-1,4-diol + Reduced acceptor + Oxygen <=> 3-Demethylubiquinol + Acceptor + H2O (R12067, EC 1.14.99.60). Catalysed by 3-demethoxyubiquinol 3-hydroxylase: Coq7 (114352879).
D-Fructose 6-phosphate <=> D-Mannose 6-phosphate. D-Mannose 6-phosphate <=> D-Fructose 6-phosphate (R00772, EC 5.3.1.8). Catalysed by mannose-6-phosphate isomerase: Mpi (114360202).
D-Mannose 6-phosphate <=> D-Mannose 1-phosphate (R01818, EC 5.4.2.8). Catalysed by phosphomannomutase: Pmm2 (114357942).
D-Mannose 1-phosphate <=> GDP-mannose. GTP + D-Mannose 1-phosphate <=> Diphosphate + GDP-mannose (R00885, EC 2.7.7.13). Catalysed by mannose-1-phosphate guanylyltransferase: Gmppb (114349968), Gmppa (114356173).
Glycine <=> 5-Aminolevulinate. Succinyl-CoA + Glycine <=> 5-Aminolevulinate + CoA + CO2 (R00830, EC 2.3.1.37). Catalysed by 5-aminolevulinate synthase: Alas (114365503).
L-Methionine <=> S-Adenosyl-L-methionine. Orthophosphate + Diphosphate + S-Adenosyl-L-methionine <=> ATP + L-Methionine + H2O (R00177, EC 2.5.1.6). Catalysed by S-adenosylmethionine synthetase: Sam-S (114357084).
L-Tryptophan <=> Tryptamine. L-Tryptophan <=> Tryptamine + CO2 (R00685, EC 4.1.1.105, 4.1.1.28). Catalysed by aromatic-L-amino-acid/L-tryptophan decarboxylase: 114354521, 114354577.
Amylose <=> Starch (R02110, EC 2.4.1.18). Catalysed by 1,4-alpha-glucan branching enzyme: AGBE (114360535).
L-Aspartate <=> beta-Alanine. L-Aspartate <=> beta-Alanine + CO2 (R00489, EC 4.1.1.11, 4.1.1.15). Catalysed by glutamate decarboxylase: 114349962, Gad1 (114355928); sulfinoalanine decarboxylase / aspartate 1-decarboxylase: black (114365621).
Phenylpyruvate <=> L-Phenylalanine. L-Phenylalanine + 2-Oxoglutarate <=> Phenylpyruvate + L-Glutamate (R00694, EC 2.6.1.1, 2.6.1.5). Catalysed by tyrosine aminotransferase: 114354437, 114354443; aspartate aminotransferase, cytoplasmic: Got1 (114350930); aspartate aminotransferase, mitochondrial: Got2 (114349626).
O-Acetyl-L-serine + Hydrogen sulfide <=> L-Cysteine. O-Acetyl-L-serine + Hydrogen sulfide <=> L-Cysteine + Acetate (R00897, EC 2.5.1.47). Catalysed by cysteine synthase: 114365597.
24-Methylenecholesterol <=> 24-epi-Campesterol. 24-Methylenecholesterol + NADPH + H+ <=> 24-epi-Campesterol + NADP+ (R11096, EC 1.3.1.-). Catalysed by Delta24-sterol reductase: 114352321, 114353545.
trans,trans-Farnesyl diphosphate <=> ditrans,polycis-Polyprenyl diphosphate. trans,trans-Farnesyl diphosphate + n Isopentenyl diphosphate <=> ditrans,polycis-Polyprenyl diphosphate + n Diphosphate (R05556, EC 2.5.1.87). Catalysed by ditrans,polycis-polyprenyl diphosphate synthase: Dhdds (114366339); dehydrodolichyl diphosphate syntase complex subunit NUS1: Tango14 (114356696).
trans,trans-Farnesyl diphosphate <=> all-trans-Decaprenyl diphosphate. trans,trans-Farnesyl diphosphate + 7 Isopentenyl diphosphate <=> all-trans-Decaprenyl diphosphate + 7 Diphosphate (R09249, EC 2.5.1.91). Catalysed by decaprenyl-diphosphate synthase subunit 1: 114363814; decaprenyl-diphosphate synthase subunit 2: 114354740, 114354762, Pdss2 (114358206), 114365449.
trans,trans-Farnesyl diphosphate <=> S-Farnesyl protein. trans,trans-Farnesyl diphosphate + Protein-cysteine <=> S-Farnesyl protein + Diphosphate (R09844, EC 2.5.1.58). Catalysed by protein farnesyltransferase subunit beta: Fntb (114352746); protein farnesyltransferase/geranylgeranyltransferase type-1 subunit alpha: Fnta (114350178).
S-Farnesyl protein <=> Protein C-terminal S-farnesyl-L-cysteine. S-Farnesyl protein + H2O <=> Protein C-terminal S-farnesyl-L-cysteine + Peptide (R09845, EC 3.4.24.84). Catalysed by STE24 endopeptidase: 114361062; intramembrane prenyl-peptidase: Sras (114360058).
Protein C-terminal S-farnesyl-L-cysteine <=> Protein C-terminal S-farnesyl-L-cysteine methyl ester. S-Adenosyl-L-methionine + Protein C-terminal S-farnesyl-L-cysteine <=> S-Adenosyl-L-homocysteine + Protein C-terminal S-farnesyl-L-cysteine methyl ester (R04496, EC 2.1.1.100). Catalysed by protein-S-isoprenylcysteine O-methyltransferase: ste14 (114363522).
Zymosterol <=> 5alpha-Cholest-8-en-3beta-ol. Zymosterol + NADPH + H+ <=> 5alpha-Cholest-8-en-3beta-ol + NADP+ (R07498, EC 1.3.1.72). Catalysed by Delta24-sterol reductase: 114352321, 114353545.
Acyl-carrier protein + Malonyl-CoA <=> Malonyl-[acyl-carrier protein]. Malonyl-CoA + Acyl-carrier protein <=> CoA + Malonyl-[acyl-carrier protein] (R01626, EC 2.3.1.39). Catalysed by [acyl-carrier-protein] S-malonyltransferase: beg (114364322).
Acetyl-CoA + Oxaloacetate <=> Citrate. ATP + Citrate + CoA <=> ADP + Orthophosphate + Acetyl-CoA + Oxaloacetate (R00352, EC 2.3.3.8). Catalysed by ATP citrate (pro-S)-lyase: ATPCL (114353856).
Acetyl-CoA <=> Malonyl-CoA. ATP + Acetyl-CoA + HCO3- <=> ADP + Orthophosphate + Malonyl-CoA (R00742, EC 6.4.1.2). Catalysed by acetyl-CoA carboxylase / biotin carboxylase 1: 114349828.
Acetaldehyde <=> Acetate. Acetaldehyde + NAD+ + H2O <=> Acetate + NADH + H+ (R00710, EC 1.2.1.3). Catalysed by aldehyde dehydrogenase (NAD+): Aldh (114354204), 114357983, 114357984; aldehyde dehydrogenase family 7 member A1: Aldh7A1 (114356373).
Acetate <=> Acetyl-CoA. ATP + Acetate + CoA <=> AMP + Diphosphate + Acetyl-CoA (R00235, EC 6.2.1.1). Catalysed by acetyl-CoA synthetase: AcCoAS (114354258).
Propanoyl-CoA + Acetyl-CoA <=> 2-Methylacetoacetyl-CoA. Propanoyl-CoA + Acetyl-CoA <=> CoA + 2-Methylacetoacetyl-CoA (R00927, EC 2.3.1.16). Catalysed by acetyl-CoA acyltransferase 2: 114364375, yip2, 114364383; acetyl-CoA acyltransferase: Mtpbeta.
trans-Cinnamate <=> Cinnamoyl-CoA. ATP + trans-Cinnamate + CoA <=> AMP + Diphosphate + Cinnamoyl-CoA (R02255, EC 6.2.1.12). Catalysed by 4-coumarate--CoA ligase: 114349802, 114349803, 114360658, 114361496.
Acetaldehyde <=> Acetate. Acetaldehyde + NADP+ + H2O <=> Acetate + NADPH + H+ (R00711, EC 1.2.1.5). Catalysed by aldehyde dehydrogenase (NAD(P)+): 114350996.
Very-long-chain acyl-CoA + Malonyl-CoA <=> Very-long-chain 3-oxoacyl-CoA. Very-long-chain acyl-CoA + Malonyl-CoA <=> Very-long-chain 3-oxoacyl-CoA + CO2 + CoA (R10825, EC 2.3.1.199). Catalysed by elongation of very long chain fatty acids protein 6: 114362590; elongation of very long chain fatty acids protein 4: 114353537; elongation of very long chain fatty acids protein 7: 114354367, sit (114354374), 114354382, 114354386, 114357673, 114359439, 114359440, Elovl7 (114360565).
Malonyl-CoA <=> Dodecanoyl-[acyl-carrier protein]. Malonyl-CoA + Acetyl-CoA <=> Dodecanoyl-[acyl-carrier protein] (R11671). Catalysed by [acyl-carrier-protein] S-malonyltransferase: beg.
L-Aspartate <=> Oxaloacetate. L-Aspartate + 2-Oxoglutarate <=> Oxaloacetate + L-Glutamate (R00355, EC 2.6.1.1). Catalysed by aspartate aminotransferase, cytoplasmic: Got1; aspartate aminotransferase, mitochondrial: Got2.
Pyruvate <=> Phosphoenolpyruvate. ATP + Pyruvate <=> ADP + Phosphoenolpyruvate (R00200, EC 2.7.1.40). Catalysed by pyruvate kinase: 114352041, 114352241, 114361011, 114361018.
Pyruvate <=> Acetyl-CoA. Pyruvate + CoA + NAD+ <=> Acetyl-CoA + CO2 + NADH + H+ (R00209, EC 1.2.1.104). Catalysed by pyruvate dehydrogenase E1 component subunit alpha: L(b002) (114351656); pyruvate dehydrogenase E1 component subunit beta: Pdhb (114353423); dihydrolipoyl dehydrogenase: DLDH; pyruvate dehydrogenase E2 component (dihydrolipoyllysine-residue acetyltransferase): muc (114353830).
Oxaloacetate <=> Phosphoenolpyruvate. GTP + Oxaloacetate <=> GDP + Phosphoenolpyruvate + CO2 (R00431, EC 4.1.1.32). Catalysed by phosphoenolpyruvate carboxykinase (GTP): 114358941.
Oxaloacetate <=> Phosphoenolpyruvate. ITP + Oxaloacetate <=> IDP + Phosphoenolpyruvate + CO2 (R00726, EC 4.1.1.32). Catalysed by phosphoenolpyruvate carboxykinase (GTP): 114358941.
Caffeate <=> Caffeoyl-CoA. ATP + Caffeate + CoA <=> AMP + Diphosphate + Caffeoyl-CoA (R01943, EC 6.2.1.12). Catalysed by 4-coumarate--CoA ligase: 114349802, 114349803, 114360658, 114361496.
Ferulate <=> Feruloyl-CoA. ATP + Ferulate + CoA <=> AMP + Diphosphate + Feruloyl-CoA (R02194, EC 6.2.1.12). Catalysed by 4-coumarate--CoA ligase: 114349802, 114349803, 114360658, 114361496.
Sinapyl alcohol <=> Syringyl lignin (R03919, EC 1.11.1.7). Catalysed by peroxiredoxin 6: Prx6a (114366187).
Sinapate <=> Sinapoyl-CoA. ATP + Sinapate + CoA <=> AMP + Diphosphate + Sinapoyl-CoA (R02221, EC 6.2.1.12). Catalysed by 4-coumarate--CoA ligase: 114349802, 114349803, 114360658, 114361496.
5-Hydroxyferulic acid <=> 5-Hydroxyferuloyl-CoA. 5-Hydroxyferulic acid + CoA + ATP <=> 5-Hydroxyferuloyl-CoA + AMP + Diphosphate (R06583, EC 6.2.1.12). Catalysed by 4-coumarate--CoA ligase: 114349802, 114349803, 114360658, 114361496.
3,4-Dihydroxy-L-phenylalanine <=> Dopamine. 3,4-Dihydroxy-L-phenylalanine <=> Dopamine + CO2 (R02080, EC 4.1.1.28). Catalysed by aromatic-L-amino-acid/L-tryptophan decarboxylase: 114354521, 114354577.
Dopamine <=> 3,4-Dihydroxyphenylacetaldehyde. Dopamine + H2O + Oxygen <=> 3,4-Dihydroxyphenylacetaldehyde + Ammonia + Hydrogen peroxide (R04300, EC 1.4.3.4). Catalysed by monoamine oxidase: shps (114353557).
L-Tyrosine <=> 3,4-Dihydroxy-L-phenylalanine. L-Tyrosine + Oxygen <=> 3,4-Dihydroxy-L-phenylalanine + H2O (R00731, EC 1.14.18.1). Catalysed by tyrosinase: 114359986, 114361886.
L-Tyrosine <=> 3-(4-Hydroxyphenyl)pyruvate. L-Tyrosine + 2-Oxoglutarate <=> 3-(4-Hydroxyphenyl)pyruvate + L-Glutamate (R00734, EC 2.6.1.1, 2.6.1.5). Catalysed by tyrosine aminotransferase: 114354437, 114354443; aspartate aminotransferase, cytoplasmic: Got1; aspartate aminotransferase, mitochondrial: Got2.
L-Tyrosine <=> Tyramine. L-Tyrosine <=> Tyramine + CO2 (R00736, EC 4.1.1.28). Catalysed by aromatic-L-amino-acid/L-tryptophan decarboxylase: 114354521, 114354577.
Tyramine <=> Dopamine. Tyramine + Oxygen + NADH + H+ <=> Dopamine + NAD+ + H2O (R02383, EC 1.14.18.1). Catalysed by tyrosinase: 114359986, 114361886.
L-Tyrosine <=> 3,4-Dihydroxy-L-phenylalanine. L-Tyrosine + Tetrahydrobiopterin + Oxygen <=> 3,4-Dihydroxy-L-phenylalanine + 4a-Hydroxytetrahydrobiopterin (R07212, EC 1.14.16.2). Catalysed by tyrosine 3-monooxygenase: ple (114361187).
Coniferyl alcohol <=> Guaiacyl lignin (R02596, EC 1.11.1.7). Catalysed by peroxiredoxin 6: Prx6a.
4-Coumaryl alcohol <=> p-Hydroxyphenyl lignin (R04007, EC 1.11.1.7). Catalysed by peroxiredoxin 6: Prx6a.
Dimethylallyl diphosphate <=> tRNA containing 6-isopentenyladenosine. Dimethylallyl diphosphate + tRNA adenine <=> Diphosphate + tRNA containing 6-isopentenyladenosine (R01122, EC 2.5.1.75). Catalysed by tRNA dimethylallyltransferase: 114362808.
Menaquinol <=> 2,3-Epoxymenaquinone. 2,3-Epoxymenaquinone + Gla protein + H2O <=> Menaquinol + Gla protein precursor + CO2 + Oxygen (R09991, EC 4.1.1.90). Catalysed by vitamin K-dependent gamma-carboxylase: 114358170.
Menaquinone <=> 2,3-Epoxymenaquinone. 2,3-Epoxymenaquinone + Dithiothreitol <=> Menaquinone + Oxidized dithiothreitol + H2O (R09992, EC 1.17.4.4). Catalysed by vitamin-K-epoxide reductase (warfarin-sensitive): Vkor (114360700).
Phylloquinone <=> Vitamin K1 epoxide. Phylloquinone + Oxidized dithiothreitol + H2O <=> Vitamin K1 epoxide + Dithiothreitol (R03511, EC 1.17.4.4). Catalysed by vitamin-K-epoxide reductase (warfarin-sensitive): Vkor.
Phylloquinol <=> Vitamin K1 epoxide. Gla protein + Vitamin K1 epoxide + H2O <=> Gla protein precursor + Phylloquinol + CO2 + Oxygen (R05144, EC 4.1.1.90). Catalysed by vitamin K-dependent gamma-carboxylase: 114358170.
L-Histidine <=> Histamine. L-Histidine <=> Histamine + CO2 (R01167, EC 4.1.1.22). Catalysed by histidine decarboxylase: Hdc (114365450).
L-Glutamate <=> 2-Oxoglutarate. 2 L-Glutamate + NAD+ <=> L-Glutamine + 2-Oxoglutarate + NADH + H+ (R00093, EC 1.4.1.14). Catalysed by glutamate synthase (NADH): Gogat (114358173).
2-Oxoglutarate <=> Succinyl-CoA. 2-Oxoglutarate + CoA + NAD+ <=> Succinyl-CoA + CO2 + NADH + H+ (R08549, EC 1.2.1.105). Catalysed by 2-oxoglutarate dehydrogenase E1 component: 114353493, Nc73EF (114357581); dihydrolipoyl dehydrogenase: DLDH; 2-oxoglutarate dehydrogenase E2 component (dihydrolipoamide succinyltransferase): 114353014, 114364495, 114364508.
L-Glutamate <=> L-Glutamyl 5-phosphate. ATP + L-Glutamate <=> ADP + L-Glutamyl 5-phosphate (R00239, EC 2.7.2.11). Catalysed by delta-1-pyrroline-5-carboxylate synthetase: P5CS (114357296).
Uroporphyrinogen I <=> Coproporphyrinogen I. Uroporphyrinogen I <=> Coproporphyrinogen I + 4 CO2 (R04972, EC 4.1.1.37). Catalysed by uroporphyrinogen decarboxylase: Urod.
Coproporphyrinogen III <=> Coproporphyrin III. Coproporphyrinogen III + 3 Oxygen <=> Coproporphyrin III + 3 Hydrogen peroxide (R04178, EC 1.3.3.15). Catalysed by protoporphyrinogen/coproporphyrinogen III oxidase: Ppox.
Heme <=> Biliverdin. Heme + 3 [Reduced NADPH---hemoprotein reductase] + 3 Oxygen <=> Biliverdin + CO + Fe2+ + 3 [Oxidized NADPH---hemoprotein reductase] + 3 H2O (R00311, EC 1.14.14.18). Catalysed by heme oxygenase 2: Ho (114351684).
Heme <=> Heme O. Heme + H2O + trans,trans-Farnesyl diphosphate <=> Heme O + Diphosphate (R07411, EC 2.5.1.141). Catalysed by heme o synthase: Cox10 (114364040).
Heme O <=> Heme A. Heme O + H2O + 2 Acceptor <=> Heme A + 2 Reduced acceptor (R07412, EC 1.17.99.9). Catalysed by heme a synthase: 114365477.
3-Phospho-D-glycerate <=> 3-Phospho-D-glyceroyl phosphate. ATP + 3-Phospho-D-glycerate <=> ADP + 3-Phospho-D-glyceroyl phosphate (R01512, EC 2.7.2.3). Catalysed by phosphoglycerate kinase: Pgk (114364825).
3-Phospho-D-glycerate <=> 3-Phosphonooxypyruvate. 3-Phospho-D-glycerate + NAD+ <=> 3-Phosphonooxypyruvate + NADH + H+ (R01513, EC 1.1.1.95). Catalysed by D-3-phosphoglycerate dehydrogenase / 2-oxoglutarate reductase: 114366533.
L-Serine <=> Pyruvate. L-Serine <=> Pyruvate + Ammonia (R00220, EC 4.3.1.19). Catalysed by threonine dehydratase: 114364520, 114364522, 114364523, 114364526, 114364549, 114364559.
L-Serine <=> O-Phospho-L-serine. O-Phospho-L-serine + H2O <=> L-Serine + Orthophosphate (R00582, EC 3.1.3.3). Catalysed by phosphoserine phosphatase: aay (114350710).
O-Phospho-L-serine <=> 3-Phosphonooxypyruvate. O-Phospho-L-serine + 2-Oxoglutarate <=> 3-Phosphonooxypyruvate + L-Glutamate (R04173, EC 2.6.1.52). Catalysed by phosphoserine aminotransferase: Psat1 (114352066).
L-Serine <=> L-Cysteine. L-Serine + Hydrogen sulfide <=> L-Cysteine + H2O (R00891, EC 4.2.1.22). Catalysed by cystathionine beta-synthase: 114351865, 114351903.
L-Serine <=> L-Cystathionine. L-Serine + L-Homocysteine <=> L-Cystathionine + H2O (R01290, EC 4.2.1.22). Catalysed by cystathionine beta-synthase: 114351865, 114351903.
L-Cystathionine <=> L-Cysteine. L-Cystathionine + H2O <=> L-Cysteine + Ammonia + 2-Oxobutanoate (R01001, EC 4.4.1.1). Catalysed by cystathionine gamma-lyase: Cth (114351744).
L-Cystathionine <=> L-Homocysteine. L-Cystathionine + H2O <=> L-Homocysteine + Ammonia + Pyruvate (R01286, EC 4.4.1.13). Catalysed by kynurenine---oxoglutarate transaminase / cysteine-S-conjugate beta-lyase / glutamine---phenylpyruvate transaminase: Kyat (114356796).
2-Oxo-5-methylthiopentanoic acid <=> Homomethionine. 2-Oxo-5-methylthiopentanoic acid + L-Amino acid <=> Homomethionine + 2-Oxo acid (R08622, EC 2.6.1.-). Catalysed by branched-chain amino acid aminotransferase: Bcat.
L-Homocysteine <=> L-Methionine. S-Methyl-L-methionine + L-Homocysteine <=> 2 L-Methionine (R11063, EC 2.1.1.10). Catalysed by homocysteine S-methyltransferase: 114354552, 114361762.
D-Glycerate <=> 2-Phospho-D-glycerate. D-Glycerate + ATP <=> 2-Phospho-D-glycerate + ADP (R08572, EC 2.7.1.165). Catalysed by glycerate 2-kinase: 114363754.
2-Phospho-D-glycerate <=> Phosphoenolpyruvate. 2-Phospho-D-glycerate <=> Phosphoenolpyruvate + H2O (R00658, EC 4.2.1.11). Catalysed by enolase 1/2/3: Eno (114354666), 114359700.
2-Phospho-D-glycerate <=> 3-Phospho-D-glycerate (R01518, EC 5.4.2.11). Catalysed by 2,3-bisphosphoglycerate-dependent phosphoglycerate mutase: Pglym (114365332).
Ammonia <=> L-Glutamine. L-Glutamine + H2O <=> L-Glutamate + Ammonia (R00256, EC 3.5.1.2, 6.3.5.5). Catalysed by glutaminase: GLS (114365761); carbamoyl-phosphate synthase / aspartate carbamoyltransferase / dihydroorotase: rudimentary.
L-Proline <=> (S)-1-Pyrroline-5-carboxylate. L-Proline + NAD+ <=> (S)-1-Pyrroline-5-carboxylate + NADH + H+ (R01248, EC 1.5.1.2). Catalysed by pyrroline-5-carboxylate reductase: 114352319, P5cr (114357676).
L-Proline <=> (S)-1-Pyrroline-5-carboxylate. L-Proline + NADP+ <=> (S)-1-Pyrroline-5-carboxylate + NADPH + H+ (R01251, EC 1.5.1.2). Catalysed by pyrroline-5-carboxylate reductase: 114352319, P5cr.
L-Proline <=> (S)-1-Pyrroline-5-carboxylate. L-Proline + Quinone <=> (S)-1-Pyrroline-5-carboxylate + Hydroquinone (R01253, EC 1.5.5.2). Catalysed by proline dehydrogenase: slgA (114350478).
ATP + Glycerol <=> ADP + sn-Glycerol 3-phosphate (R00847, EC 2.7.1.30). Catalysed by glycerol kinase: Gk-2 (114350618), Gk2 (114358351), Gk1 (114362621).
ADP <=> ATP. ATP + H2O <=> ADP + Orthophosphate (R00086, EC 3.6.1.15). Catalysed by nucleoside-triphosphatase: 114362923.
ATP + 1-Acylglycerol <=> ADP + 1-Acyl-sn-glycerol 3-phosphate (R02757, EC 2.7.1.94). Catalysed by acylglycerol kinase: Mulk (114361542).
Links 1-Acylglycerol and Glycerol. 1-Acylglycerol + H2O <=> Glycerol + Fatty acid (R01351, EC 3.1.1.23). Catalysed by abhydrolase domain-containing protein 16A: 114349912.
Links Glycerol and D-Glyceraldehyde. Glycerol + NAD+ <=> D-Glyceraldehyde + NADH + H+ (R01036, EC 1.1.1.21). Catalysed by aldehyde reductase: 114352465, 114353317, 114361442, 114362328.
Links D-Glyceraldehyde and D-Glycerate. D-Glyceraldehyde + NAD+ + H2O <=> D-Glycerate + NADH + H+ (R01752, EC 1.2.1.3). Catalysed by aldehyde dehydrogenase (NAD+): Aldh, 114357983, 114357984; aldehyde dehydrogenase family 7 member A1: Aldh7A1.
Links Triacylglycerol and 1,2-Diacyl-sn-glycerol. Triacylglycerol + H2O <=> 1,2-Diacyl-sn-glycerol + Fatty acid (R02250, EC 3.1.1.3). Catalysed by pancreatic triacylglycerol lipase: 114361761, 114364296; pancreatic lipase-related protein 1: 114355758; gastric triacylglycerol lipase: 114349714.
1,2-Diacyl-sn-glycerol <=> Phosphatidate. Phosphatidate + H2O <=> 1,2-Diacyl-sn-glycerol + Orthophosphate (R02239, EC 3.1.3.4). Catalysed by phospholipid phosphatase: 114362638, 114362639, 114362647, 114366545, 114366576, 114366586; phosphatidate phosphatase LPIN: Lpin (114364415); diacylglycerol diphosphate phosphatase / phosphatidate phosphatase: 114360358, 114363195.
Phosphatidylserine <=> Phosphatidylethanolamine. Phosphatidylserine <=> Phosphatidylethanolamine + CO2 (R02055, EC 4.1.1.65). Catalysed by phosphatidylserine decarboxylase: Pisd (114359310).
Phosphatidylethanolamine <=> Phosphatidate. Phosphatidylethanolamine + H2O <=> Ethanolamine + Phosphatidate (R02051, EC 3.1.4.4). Catalysed by phospholipase D1/2: Pld (114362193); phospholipase D3/4: 114352697.
Phosphatidate <=> CDP-diacylglycerol. CTP + Phosphatidate <=> Diphosphate + CDP-diacylglycerol (R01799, EC 2.7.7.41). Catalysed by phosphatidate cytidylyltransferase: Cds (114357606).
Phosphatidylcholine <=> Phosphatidate. Phosphatidylcholine + H2O <=> Phosphatidate + Choline (R01310, EC 3.1.4.4). Catalysed by phospholipase D1/2: Pld; phospholipase D3/4: 114352697.
